Arginine and proline metabolism in Campylobacter jejuni subsp jejuni P854
Subsystem of AGORA2 Campylobacter jejuni subsp jejuni P854, a genome-scale metabolic model of Campylobacter jejuni subsp jejuni P854, version 2.01. It holds 27 reactions and 33 genes.

1. 1-Pyrroline-4-hydroxy-2-carboxylate aminohydrolase (decyclizing) (1P4H2CBXLAH), EC 3.5.4.22
   1-Pyrroline-4-hydroxy-2-carboxylate + H2O + H+ <-> 2,5-Dioxopentanoate + Ammonium  (cytosol)
   Genes: IB90_RS08310

2. 5-deoxyadenosine nuclosidase (5DOAN)
   5-Deoxyadenosine + H2O -> 5-deoxyribose + Adenine  (cytosol)

3. acetylglutamate kinase (ACGK), EC 2.7.2.8
   N-acetyl-L-glutamate(2-) + ATP -> N-acetyl-L-gamma-glutamyl phosphate(3-) + ADP  (cytosol)
   Genes: (IB90_RS03045 or WP_044260774.1) or (IB90_RS03045 or WP_044260774.1)

4. N-acetylornithine carbamoyltransferase (ACOCT), EC 2.1.3.9
   N(2)-acetyl-L-ornithine + Carbamoyl phosphate -> N-Acetyl-L-citrulline + phosphate  (cytosol)
   Genes: IB90_RS08425 or WP_002899708.1

5. acetylornithine transaminase (ACOTA), EC 2.6.1.11
   N(2)-acetyl-L-ornithine + 2-Oxoglutarate <-> 2-acetamido-5-oxopentanoate + L-glutamate  (cytosol)
   Genes: WP_044260776.1 or IB90_RS03050

6. glutamate 5-kinase (GLU5K), EC 2.7.2.11
   ATP + L-glutamate -> ADP + L-Glutamate 5-phosphate  (cytosol)
   Genes: IB90_RS00380 or WP_002851769.1

7. Glutamate-5-semialdehyde dehydrogenase, reversible (G5SDr), EC 1.2.1.41
   L-Glutamate 5-phosphate + H+ + NADPH <-> L-Glutamate 5-semialdehyde + NADP+ + phosphate  (cytosol)
   Genes: IB90_RS05690

8. Adenosylmethionine Decarboxylase (ADMDC), EC 4.1.1.50
   S-Adenosyl-L-methionine + H+ -> S-Adenosylmethioninamine + CO2  (cytosol)

9. allophanate hydrolase (ALPHNH), EC 3.5.1.54
   Allophanate + H2O + 3 H+ -> 2 CO2 + 2 Ammonium  (cytosol)
   Genes: (WP_002858255.1 or WP_044260289.1) or (IB90_RS00800 and IB90_RS00805)

10. amidase (AMID), EC 3.5.1.4
   4-Guanidinobutanamide + H2O -> 4-Guanidinobutanoate + Ammonium  (cytosol)
   Genes: IB90_RS09355

11. L-Arginine:glycine amidinotransferase (ARGAMDTR)
   4-Aminobutanoate + L-arginine <-> 4-Guanidinobutanoate + Ornithine  (cytosol)
   Genes: WP_044261119.1 or IB90_RS04745

12. amidase (AMID2), EC 3.5.1.4
   H2O + 2-Phenylacetamide -> Ammonium + phenylacetate  (cytosol)
   Genes: IB90_RS09355

13. amidase (AMID4), EC 3.5.1.4
   Acetamide + H2O -> Acetate + Ammonium  (cytosol)
   Genes: IB90_RS09355

14. amidase (AMID5), EC 3.5.1.4
   Acrylamide + H2O -> acrylate + Ammonium  (cytosol)
   Genes: IB90_RS09355

15. arginine decarboxylase (ARGDC), EC 4.1.1.19
   L-arginine + H+ -> agmatinium(2+) + CO2  (cytosol)
   Genes: WP_044260571.1 or IB90_RS02190

16. Agmantine deiminase (AGMD), EC 3.5.3.12
   agmatinium(2+) + H2O -> N-Carbamoylputrescine + Ammonium  (cytosol)
   Genes: IB90_RS09345

17. Creatinine iminohydrolase (CRTNIH)
   creatinine + H2O + H+ <-> N-Methylhydantoin + Ammonium  (cytosol)
   Genes: IB90_RS09135 or WP_002853056.1 or IB90_RS05625

18. L-Erythro-4-Hydroxyglutamate:2-Oxoglutarate Aminotransferase (EHGLAT), EC 2.6.1.1
   2-Oxoglutarate + erythro-4-hydroxy-L-glutamate(1-) -> 4-hydroxy-2-oxoglutarate(2-) + L-glutamate  (cytosol)
   Genes: WP_044260575.1 or IB90_RS02745 or IB90_RS02200 or WP_002872894.1

19. gamma-glutamyl-gamma aminobutyric acid dehydrogenase (GGGABADr), EC 1.2.1.-
   gamma-glutamyl-gamma-butyraldehyde + H2O + NADP+ <-> gamma-glutamyl-gamma aminobutyric acid + 2 H+ + NADPH  (cytosol)
   Genes: WP_002866058.1 or IB90_RS01465

20. Gamma-glutamyl-gamma aminobutyric acid dehydrogenase, NAD (GGGABARr), EC 1.2.1.-
   gamma-glutamyl-gamma-butyraldehyde + H2O + NAD+ <-> gamma-glutamyl-gamma aminobutyric acid + 2 H+ + NADH  (cytosol)
   Genes: IB90_RS01465 or WP_002866058.1

21. Glutathionylspermidine synthetase (GSPMDS), EC 6.3.1.8
   ATP + Reduced glutathione + Spermidine -> ADP + Glutathionylspermidine + H+ + phosphate  (cytosol)
   Genes: WP_044261035.1

22. methylthioadenosine nucleosidase (MTAN), EC 3.2.2.16
   5-Methylthioadenosine + H2O -> 5-Methylthio-D-ribose + Adenine  (cytosol)

23. L-ProlineNADP+ 5-oxidoreductase (P5CRyr), EC 1.5.1.2
   NADP+ + L-proline <-> 1-Pyrroline-5-carboxylate + 2 H+ + NADPH  (cytosol)
   Genes: WP_002873292.1 or IB90_RS01725

24. L-ProlineNAD+ 5-Oxidoreductase (PRO1x), EC 1.5.1.2, 1.5.99.8
   NAD+ + L-proline -> 1-Pyrroline-5-carboxylate + 2 H+ + NADH  (cytosol)
   Genes: IB90_RS01725 or WP_002873292.1

25. Proline Dehydrogenase (PROD2), EC 1.5.-.-, 1.5.99.8
   FAD + L-proline -> 1-Pyrroline-5-carboxylate + FADH2 + H+  (cytosol)
   Genes: IB90_RS00995

26. Proline dehydrogenase (trans-4-Hydroxy-L-proline) (PROD3), EC 1.5.99.8
   trans-4-hydroxy-L-proline + FAD <-> L-1-Pyrroline-3-hydroxy-5-carboxylate + FADH2 + H+  (cytosol)
   Genes: IB90_RS00995

27. urease (UREA), EC 3.5.1.5
   H2O + 2 H+ + Urea -> CO2 + 2 Ammonium  (cytosol)
   Genes: IB90_RS09355